fwgem Ectocarpus sp6 SP: TCA cycle VIII (Chlamydia)
Organism: Ectocarpus
5 reactions and 17 genes.

1. L-Aspartate:2-oxoglutarate aminotransferase
   L-aspartate + 2-oxoglutarate <-> oxaloacetate + L-glutamate  (cytosol)
   Genes: (Ecto_sp6_S_contig5_13217_1) or (Ecto_sp6_S_contig57_14301_1) or (Ecto_sp6_S_contig94_18549_1)

2. (S)-malate:NAD+ oxidoreductase
   (S)-malate + NAD+ <-> oxaloacetate + NADH + H+  (cytosol)
   Genes: (Ecto_sp6_S_contig25_7593_1) or (Ecto_sp6_S_contig41_12001_1) or (Ecto_sp6_S_contig156_4311_1) or (Ecto_sp6_S_contig19_5489_1)

3. (S)-Malate hydro-lyase
   (S)-malate <-> fumarate + H2O  (cytosol)
   Genes: (Ecto_sp6_S_contig16_4395_1) or (Ecto_sp6_S_contig59_14501_1) or (Ecto_sp6_S_contig57_14306_1) or (Ecto_sp6_S_contig90_18354_1)

4. RXN-14971
   an electron-transfer quinone + succinate <-> an electron-transfer quinol + fumarate  (cytosol)
   Genes: (Ecto_sp6_S_contig81_17373_1) or (Ecto_sp6_S_contig37_10780_1) or (Ecto_sp6_S_contig40_11707_1) or (Ecto_sp6_S_contig6_14709_1)

5. Succinate:CoA ligase (ADP-forming)
   succinate + coenzyme A + ATP <-> succinyl-CoA + ADP + phosphate  (cytosol)
   Genes: (Ecto_sp6_S_contig27_8288_1) or (Ecto_sp6_S_contig29_8607_1)